Pathway: Porphyrin metabolism - Clostridium acetobutylicum DSM 1731
KEGG pathway cae00860
Organism: Clostridium acetobutylicum DSM 1731 (Prokaryotes > Bacteria > Clostridia > Clostridium)
Projected from a reference pathway through KEGG orthologs, so not all of it need apply to this organism.
Class: Metabolism > Metabolism of cofactors and vitamins

[Cobalamin biosynthesis, anaerobic, uroporphyrinogen III => sirohydrochlorin => cobyrinate a,c-diamide (module M00924, complete in this genome)]
Step 1: Uroporphyrinogen III => Precorrin 2. 2 S-Adenosyl-L-methionine + Uroporphyrinogen III <=> 2 S-Adenosyl-L-homocysteine + Precorrin 2 (R03194, EC 2.1.1.107). Catalysed by uroporphyrinogen III methyltransferase / synthase: hemD (SMB_G0099).
Step 2: Precorrin 2 => Sirohydrochlorin. Precorrin 2 + NAD+ <=> Sirohydrochlorin + NADH + H+ (R03947, EC 1.3.1.76). Catalysed by precorrin-2 dehydrogenase: cysG (SMB_G0097).
Step 3: Sirohydrochlorin => Cobalt-sirohydrochlorin. Sirohydrochlorin + Cobalt ion <=> Cobalt-sirohydrochlorin + 2 H+ (R05807, EC 4.99.1.3). Catalysed by sirohydrochlorin cobaltochelatase: SMB_G0597, cbiK (SMB_G1396).
Step 4: Cobalt-sirohydrochlorin => Cobalt-factor III. Cobalt-sirohydrochlorin + S-Adenosyl-L-methionine <=> Cobalt-factor III + S-Adenosyl-L-homocysteine (R05808, EC 2.1.1.151). Catalysed by precorrin-2/cobalt-factor-2 C20-methyltransferase: cbiL (SMB_G1402).
Step 5: Cobalt-factor III => Cobalt-precorrin 4. S-Adenosyl-L-methionine + Cobalt-factor III + Reduced acceptor <=> S-Adenosyl-L-homocysteine + Cobalt-precorrin 4 + Acceptor (R11580, EC 2.1.1.272). Catalysed by precorrin-3B C17-methyltransferase / cobalt-factor III methyltransferase: cbiH (SMB_G1405).
Step 6: Cobalt-precorrin 4 => Cobalt-precorrin 5A. Cobalt-precorrin 4 + S-Adenosyl-L-methionine <=> Cobalt-precorrin 5A + S-Adenosyl-L-homocysteine (R05810, EC 2.1.1.271). Catalysed by precorrin-4/cobalt-precorrin-4 C11-methyltransferase: cbiF (SMB_G1403).
Step 7: Cobalt-precorrin 5A => Cobalt-precorrin 5B. Cobalt-precorrin 5A + H2O <=> Cobalt-precorrin 5B + Acetaldehyde (R07772, EC 3.7.1.12). Catalysed by cobalt-precorrin 5A hydrolase: cbiG (SMB_G1393).
Step 8: Cobalt-precorrin 5B => Cobalt-precorrin 6. Cobalt-precorrin 5B + S-Adenosyl-L-methionine <=> Cobalt-precorrin 6 + S-Adenosyl-L-homocysteine (R07773, EC 2.1.1.195). Catalysed by cobalt-precorrin-5B (C1)-methyltransferase: cbiD (SMB_G1400).
Step 9: Cobalt-precorrin 6 => Cobalt-dihydro-precorrin 6. Cobalt-precorrin 6 + NADH + H+ <=> Cobalt-dihydro-precorrin 6 + NAD+ (R05812, EC 1.3.1.106). Catalysed by precorrin-6A/cobalt-precorrin-6A reductase: cbiJ (SMB_G1404).
Step 10: Cobalt-dihydro-precorrin 6 => Cobalt-precorrin 7. Cobalt-dihydro-precorrin 6 + S-Adenosyl-L-methionine <=> Cobalt-precorrin 7 + S-Adenosyl-L-homocysteine + CO2 (R07774, EC 2.1.1.196). Catalysed by cobalt-precorrin-6B (C15)-methyltransferase: cbiT (SMB_G1401).
Step 11: Cobalt-precorrin 7 => Cobalt-precorrin 8. Cobalt-precorrin 7 + S-Adenosyl-L-methionine <=> Cobalt-precorrin 8 + S-Adenosyl-L-homocysteine (R07775, EC 2.1.1.289). Catalysed by cobalt-precorrin-7 (C5)-methyltransferase: cbiE (SMB_G0598).
Step 12: Cobalt-precorrin 8 <=> Cobyrinate (R05814, EC 5.4.99.60). Catalysed by precorrin-8X/cobalt-precorrin-8 methylmutase: cbiC (SMB_G1399).
Step 13: Cobyrinate => Cob(II)yrinate a,c diamide. Cobyrinate + 2 L-Glutamine + 2 ATP + 2 H2O <=> Cob(II)yrinate a,c diamide + 2 L-Glutamate + 2 ADP + 2 Orthophosphate (R05815, EC 6.3.5.11). Catalysed by cobyrinic acid a,c-diamide synthase: SMB_G1398.

[Heme biosynthesis, archaea, siroheme => heme (module M00847, complete in this genome)]
Step 1: Siroheme => 12,18-Didecarboxysiroheme. Siroheme <=> 12,18-Didecarboxysiroheme + 2 CO2 (R12000, EC 4.1.1.111). Catalysed by siroheme decarboxylase: nirH (SMB_G2829), SMB_G2830.
Step 2: 12,18-Didecarboxysiroheme <=> Fe-coproporphyrin III (R12001). Catalysed by Fe-coproporphyrin III synthase: pqqE (SMB_G2832).
Step 3: Fe-coproporphyrin III => Heme. Fe-coproporphyrin III + 2 S-Adenosyl-L-methionine <=> Heme + 2 CO2 + 2 5'-Deoxyadenosine + 2 L-Methionine (R12002, EC 1.3.98.6). Catalysed by AdoMet-dependent heme synthase: albA (SMB_G2831).

[Cobalamin biosynthesis, cobyrinate a,c-diamide => cobalamin (module M00122, partly present)]
Step 1: Cob(II)yrinate a,c diamide => Adenosyl cobyrinate a,c diamide. Reaction R12184. No gene is listed for this step.
Step 2: Adenosyl cobyrinate a,c diamide => Adenosyl cobyrinate hexaamide. Adenosyl cobyrinate a,c diamide + 4 L-Glutamine + 4 ATP + 4 H2O <=> Adenosyl cobyrinate hexaamide + 4 L-Glutamate + 4 Orthophosphate + 4 ADP (R05225, EC 6.3.5.10). Catalysed by adenosylcobyric acid synthase: cobQ (SMB_G1397).
Step 3: Adenosyl cobyrinate hexaamide => Adenosyl cobinamide. ATP + Adenosyl cobyrinate hexaamide + (R)-1-Aminopropan-2-ol <=> ADP + Orthophosphate + Adenosyl cobinamide (R07302, EC 6.3.1.10). Catalysed by adenosylcobinamide-phosphate synthase: cobD (SMB_G0596).
Step 4: Adenosyl cobinamide => Adenosyl cobinamide phosphate. Adenosyl cobinamide + ATP <=> Adenosyl cobinamide phosphate + ADP (R05221, EC 2.7.1.156). Catalysed by adenosylcobinamide kinase / adenosylcobinamide-phosphate guanylyltransferase: cobU (SMB_G1406). Alternatively: Adenosyl cobinamide + GTP <=> Adenosyl cobinamide phosphate + GDP (R06558, EC 2.7.1.156). Catalysed by adenosylcobinamide kinase / adenosylcobinamide-phosphate guanylyltransferase: cobU.
* Alternative to steps 3-4: Adenosyl cobyrinate hexaamide => Adenosyl cobinamide phosphate. Adenosyl cobyrinate hexaamide + D-1-Aminopropan-2-ol O-phosphate + ATP <=> Adenosyl cobinamide phosphate + ADP + Orthophosphate (R06529, EC 6.3.1.10). Catalysed by adenosylcobinamide-phosphate synthase: cobD.
Step 5: Adenosyl cobinamide phosphate => Adenosine-GDP-cobinamide. Adenosyl cobinamide phosphate + GTP <=> Adenosine-GDP-cobinamide + Diphosphate (R05222, EC 2.7.7.62). Catalysed by adenosylcobinamide kinase / adenosylcobinamide-phosphate guanylyltransferase: cobU.
Step 6: New starting compound: Dimethylbenzimidazole => N1-(5-Phospho-alpha-D-ribosyl)-5,6-dimethylbenzimidazole. Nicotinate D-ribonucleotide + Dimethylbenzimidazole <=> Nicotinate + N1-(5-Phospho-alpha-D-ribosyl)-5,6-dimethylbenzimidazole + H+ (R04148, EC 2.4.2.21). Catalysed by nicotinate-nucleotide--dimethylbenzimidazole phosphoribosyltransferase: cobT (SMB_G1395).
Step 7: N1-(5-Phospho-alpha-D-ribosyl)-5,6-dimethylbenzimidazole => alpha-Ribazole. N1-(5-Phospho-alpha-D-ribosyl)-5,6-dimethylbenzimidazole + H2O <=> alpha-Ribazole + Orthophosphate (R04594, EC 3.1.3.73). Catalysed by alpha-ribazole phosphatase: cobC (SMB_G1408).
Step 8: Adenosine-GDP-cobinamide + alpha-Ribazole => Cobamide coenzyme. Cobamide coenzyme + GMP <=> Adenosine-GDP-cobinamide + alpha-Ribazole (R05223, EC 2.7.8.26). Catalysed by adenosylcobinamide-GDP ribazoletransferase: cobS (SMB_G1407).

[Siroheme biosynthesis, glutamyl-tRNA => siroheme (module M00846, partly present)]
Step 1: L-Glutamyl-tRNA(Glu) => (S)-4-Amino-5-oxopentanoate. L-Glutamyl-tRNA(Glu) + NADPH + H+ <=> (S)-4-Amino-5-oxopentanoate + tRNA(Glu) + NADP+ (R04109, EC 1.2.1.70). Catalysed by glutamyl-tRNA reductase: hemA (SMB_G0096).
Step 2: (S)-4-Amino-5-oxopentanoate => 5-Aminolevulinate. 5-Aminolevulinate <=> (S)-4-Amino-5-oxopentanoate (R02272, EC 5.4.3.8). Catalysed by glutamate-1-semialdehyde 2,1-aminomutase: hemL (SMB_G0100).
Step 3: 5-Aminolevulinate => Porphobilinogen. 2 5-Aminolevulinate <=> Porphobilinogen + 2 H2O (R00036, EC 4.2.1.24). Catalysed by porphobilinogen synthase: hemB (SMB_G0101).
Step 4: Porphobilinogen => Hydroxymethylbilane. 4 Porphobilinogen + H2O <=> Hydroxymethylbilane + 4 Ammonia (R00084, EC 2.5.1.61). Catalysed by hydroxymethylbilane synthase: hemC (SMB_G0098).
Step 5: Hydroxymethylbilane => Uroporphyrinogen III. Hydroxymethylbilane <=> Uroporphyrinogen III + H2O (R03165, EC 4.2.1.75). Catalysed by uroporphyrinogen III methyltransferase / synthase: hemD.
Step 6: Uroporphyrinogen III => Precorrin 2. Reaction R03194 (hemD), as in step 1 of module M00924.
Step 7: Precorrin 2 => Sirohydrochlorin. Reaction R03947 (cysG), as in step 2 of module M00924.
Step 8: Sirohydrochlorin => Siroheme. Reaction R02864. No gene is listed for this step.

[Cobalamin biosynthesis, aerobic, uroporphyrinogen III => precorrin 2 => cobyrinate a,c-diamide (module M00925, partly present)]
Step 1: Uroporphyrinogen III => Precorrin 2. Reaction R03194 (hemD), as in step 1 of module M00924.
Step 2: Precorrin 2 => Precorrin 3A. S-Adenosyl-L-methionine + Precorrin 2 <=> S-Adenosyl-L-homocysteine + Precorrin 3A + H+ (R03948, EC 2.1.1.130). Catalysed by precorrin-2/cobalt-factor-2 C20-methyltransferase: cbiL.
Step 3: Precorrin 3A => Precorrin 3B. Reaction R05217. No gene is listed for this step.
Step 4: Precorrin 3B => Precorrin 4. S-Adenosyl-L-methionine + Precorrin 3B <=> S-Adenosyl-L-homocysteine + Precorrin 4 (R05180, EC 2.1.1.131). Catalysed by precorrin-3B C17-methyltransferase / cobalt-factor III methyltransferase: cbiH.
Step 5: Precorrin 4 => Precorrin 5. S-Adenosyl-L-methionine + Precorrin 4 <=> S-Adenosyl-L-homocysteine + Precorrin 5 (R05181, EC 2.1.1.133). Catalysed by precorrin-4/cobalt-precorrin-4 C11-methyltransferase: cbiF.
Step 6: Precorrin 5 => Precorrin 6X. Reaction R05219. No gene is listed for this step.
Step 7: Precorrin 6X => Precorrin 6Y. Precorrin 6Y + NADP+ <=> Precorrin 6X + NADPH + H+ (R05150, EC 1.3.1.54). Catalysed by precorrin-6A/cobalt-precorrin-6A reductase: cbiJ.
Step 8: Precorrin 6Y => Precorrin 8X. Reaction R05149. No gene is listed for this step.
Step 9: Precorrin 8X <=> Hydrogenobyrinate (R05177, EC 5.4.99.61). Catalysed by precorrin-8X/cobalt-precorrin-8 methylmutase: cbiC.
Step 10: Hydrogenobyrinate => Hydrogenobyrinate a,c diamide. Hydrogenobyrinate + 2 L-Glutamine + 2 ATP + 2 H2O <=> Hydrogenobyrinate a,c diamide + 2 Orthophosphate + 2 L-Glutamate + 2 ADP (R05224, EC 6.3.5.9). Catalysed by cobyrinic acid a,c-diamide synthase: SMB_G1398.
Step 11: Hydrogenobyrinate a,c diamide => Cob(II)yrinate a,c diamide. Reaction R05227. No gene is listed for this step.

[Further reactions]
* L-Glutamate => L-Glutamyl-tRNA(Glu). tRNA(Glu) + L-Glutamate + ATP <=> L-Glutamyl-tRNA(Glu) + Diphosphate + AMP (R05578, EC 6.1.1.17). Catalysed by glutamyl-tRNA synthetase: gltX (SMB_G1007).
* L-Threonine => L-Threonine O-3-phosphate. L-Threonine + ATP <=> L-Threonine O-3-phosphate + ADP (R06531, EC 2.7.1.177). Catalysed by L-threonine kinase: SMB_G1394.
* L-Threonine O-3-phosphate => D-1-Aminopropan-2-ol O-phosphate. L-Threonine O-3-phosphate <=> D-1-Aminopropan-2-ol O-phosphate + CO2 (R06530, EC 4.1.1.81). Catalysed by threonine-phosphate decarboxylase: hisC (SMB_G1392).

[Modules complete in this genome]
* Heme biosynthesis, archaea, siroheme => heme (M00847)
* Cobalamin biosynthesis, anaerobic, uroporphyrinogen III => sirohydrochlorin => cobyrinate a,c-diamide (M00924)
